Riboflavin metabolism in Turicibacter sanguinis 2 (metagenomic species pangenome msp_1308)
Subsystem of Gut microbiome atlas model msp_1308, a genome-scale metabolic model of Turicibacter sanguinis 2 (metagenomic species pangenome msp_1308). It holds 6 reactions.
The model file names no subsystems; reactions are grouped by the subsystem or pathway that their identifiers have in BiGG, VMH, KEGG or MetaCyc, so a group may be only a fragment of its pathway.

- H2O + 5-Amino-6--5-phosphoribitylaminouracil → Phosphate + H+ + 4--1-D-Ribitylamino-5-aminouracil in the cytosol. pyrimidine phosphatase (EC 3.1.3.-), no gene assigned.
- 4--1-D-Ribitylamino-5-aminouracil + 3-4-dihydroxy-2-butanone4-phosphate ⇌ 2 H2O + Phosphate + H+ + 6-7-Dimethyl-8--1-D-ribityllumazine in the cytosol. 6,7-Dimethyl-8-(1-D-ribityl)lumazine:6,7-dimethyl-8-(1-D-ribityl) (EC 2.5.1.9), no gene assigned.
- AMP + FMN → H2O + FAD in the cytosol. FAD nucleotidohydrolase (EC 3.6.1.9, 3.6.1.18), no gene assigned.
- ATP + FMN → PPi + FAD in the cytosol. ATP:FMN adenylyltransferase (EC 2.7.7.2), no gene assigned.
- H2O + FMN → Phosphate + H+ + Riboflavin in the cytosol. Riboflavin-5-phosphate phosphohydrolase (acid optimum) (EC 3.1.3.2), no gene assigned.
- ATP + Riboflavin → ADP + FMN in the cytosol. ATP:riboflavin 5'-phosphotransferase (EC 2.7.1.26), no gene assigned.